Pathway: Metabolic pathways - Anser brachyrhynchus (Pink-footed goose) (part 3 of 6)
KEGG pathway abrc01100
Organism: Anser brachyrhynchus (Pink-footed goose)
Genes are placed on KEGG's reference pathway by orthology. The organism may not use every step.
Only part of this genome's gene assignments is listed here.

[Further reactions]
- Porphobilinogen <=> Hydroxymethylbilane. 4 Porphobilinogen + H2O <=> Hydroxymethylbilane + 4 Ammonia (R00084, EC 2.5.1.61). Catalysed by hydroxymethylbilane synthase: HMBS (308182584).
- Hydroxymethylbilane <=> Uroporphyrinogen III. Hydroxymethylbilane <=> Uroporphyrinogen III + H2O (R03165, EC 4.2.1.75). Catalysed by uroporphyrinogen-III synthase: UROS (308197664).
- Uroporphyrinogen III <=> Coproporphyrinogen III. Uroporphyrinogen III <=> Coproporphyrinogen III + 4 CO2 (R03197, EC 4.1.1.37). Catalysed by uroporphyrinogen decarboxylase: UROD (308198633).
- Hydroxypyruvate <=> D-Glycerate. D-Glycerate + NADP+ <=> Hydroxypyruvate + NADPH + H+ (R01392, EC 1.1.1.79, 1.1.1.81). Catalysed by glyoxylate/hydroxypyruvate reductase: GRHPR.
- Malonyl-[acp] methyl ester <=> 3-Ketoglutaryl-[acp] methyl ester. Malonyl-[acp] methyl ester + Malonyl-[acyl-carrier protein] <=> 3-Ketoglutaryl-[acp] methyl ester + CO2 + Acyl-carrier protein (R10115, EC 2.3.1.179). Catalysed by 3-oxoacyl-[acyl-carrier-protein] synthase II: OXSM.
- Glutaryl-[acp] methyl ester <=> 3-Ketopimeloyl-[acp] methyl ester. Glutaryl-[acp] methyl ester + Malonyl-[acyl-carrier protein] <=> 3-Ketopimeloyl-[acp] methyl ester + CO2 + Acyl-carrier protein (R10119, EC 2.3.1.179). Catalysed by 3-oxoacyl-[acyl-carrier-protein] synthase II: OXSM.
- Uridine <=> alpha-D-Ribose 1-phosphate. Uridine + Orthophosphate <=> Uracil + alpha-D-Ribose 1-phosphate (R01876, EC 2.4.2.3). Catalysed by uridine phosphorylase: UPP1 (308190465).
- Riboflavin <=> FMN. ATP + Riboflavin <=> ADP + FMN (R00549, EC 2.7.1.26). Catalysed by riboflavin kinase: LOC308185770 (308185770), LOC308185875 (308185875).
- FMN <=> FAD. ATP + FMN <=> Diphosphate + FAD (R00161, EC 2.7.7.2). Catalysed by FAD synthetase: FLAD1 (308183853).
- 1-Phosphatidyl-D-myo-inositol <=> (GlcNAc)1 (Ino-P)1. UDP-N-acetyl-D-glucosamine + 1-Phosphatidyl-D-myo-inositol <=> UDP + G00143 (R05916, EC 2.4.1.198). Catalysed by phosphatidylinositol N-acetylglucosaminyltransferase subunit A: PIGA (308187443); phosphatidylinositol N-acetylglucosaminyltransferase subunit C: PIGC (308198742); phosphatidylinositol N-acetylglucosaminyltransferase subunit Q: PIGQ (308178088); dolichol phosphate-mannose biosynthesis regulatory protein: DPM2 (308180574).
- (GlcNAc)1 (Ino-P)1 <=> (GlcN)1 (Ino-P)1. G00143 + H2O <=> G00144 + Acetate (R05917, EC 3.5.1.89). Catalysed by N-acetylglucosaminylphosphatidylinositol deacetylase: PIGL (308180873).
- (GlcN)1 (Ino(acyl)-P)1 <=> (GlcN)1 (Ino(acyl)-P)1 (Man)1. Dolichyl phosphate D-mannose + G00145 <=> Dolichyl phosphate + G00146 (R05919, EC 2.4.1.-). Catalysed by GPI mannosyltransferase 1 subunit X: PIGX (308199565).
- (GlcN)1 (Ino(acyl)-P)1 (Man)1 <=> (GlcN)1 (Ino(acyl)-P)1 (Man)2. G00146 + Dolichyl phosphate D-mannose <=> G13128 + Dolichyl phosphate (R12350, EC 2.4.1.-). Catalysed by GPI mannosyltransferase 2: PIGV (308182486).
- (GlcN)1 (Ino(acyl)-P)1 (Man)2 <=> (GlcN)1 (Ino(acyl)-P)1 (Man)2 (EtN)1 (P)1. G13128 + Phosphatidylethanolamine <=> G00148 + 1,2-Diacyl-sn-glycerol (R12351, EC 2.7.-.-). Catalysed by GPI ethanolamine phosphate transferase 1: PIGN (308189339).
- (GlcN)1 (Ino(acyl)-P)1 (Man)2 (EtN)1 (P)1 <=> (GlcN)1 (Ino(acyl)-P)1 (Man)3 (EtN)1 (P)1. Dolichyl phosphate D-mannose + G00148 <=> Dolichyl phosphate + G00149 (R05922, EC 2.4.1.-). Catalysed by GPI mannosyltransferase 3: PIGB (308176241).
- (GlcN)1 (Ino(acyl)-P)1 (Man)3 (EtN)1 (P)1 <=> (GlcN)1 (Ino(acyl)-P)1 (Man)3 (EtN)2 (P)2. Phosphatidylethanolamine + G00149 <=> 1,2-Diacyl-sn-glycerol + G13044 (R08107, EC 2.7.-.-). Catalysed by GPI ethanolamine phosphate transferase 2/3 subunit F: PIGF (308193482).
- (GlcN)1 (Ino(acyl)-P)1 (Man)3 (EtN)2 (P)2 <=> (GlcN)1 (Ino(acyl)-P)1 (Man)3 (EtN)3 (P)3. Phosphatidylethanolamine + G13044 <=> 1,2-Diacyl-sn-glycerol + G13152 (R12702, EC 2.7.-.-). Catalysed by GPI ethanolamine phosphate transferase 2/3 subunit F: PIGF.
- UDP-glucose <=> UDP-glucuronate. UDP-glucose + H2O + 2 NAD+ <=> UDP-glucuronate + 2 NADH + 2 H+ (R00286, EC 1.1.1.22). Catalysed by UDPglucose 6-dehydrogenase: UGDH (308194652).
- D-Glucuronate <=> L-Gulonate. L-Gulonate + NADP+ <=> D-Glucuronate + NADPH + H+ (R01481, EC 1.1.1.2). Catalysed by alcohol dehydrogenase (NADP+): AKR1A1 (308198955).
- D-Xylulose <=> D-Xylulose 5-phosphate. ATP + D-Xylulose <=> ADP + D-Xylulose 5-phosphate (R01639, EC 2.7.1.17). Catalysed by xylulokinase: XYLB (308189264).
- L-Cystathionine <=> L-Homocysteine. L-Cystathionine + H2O <=> L-Homocysteine + Ammonia + Pyruvate (R01286, EC 4.4.1.13). Catalysed by kynurenine---oxoglutarate transaminase / cysteine-S-conjugate beta-lyase / glutamine---phenylpyruvate transaminase: LOC308180523 (308180523).
- Cob(II)yrinate a,c diamide <=> Adenosyl cobyrinate a,c diamide. 2 ATP + 2 Cob(II)yrinate a,c diamide + [Reduced NADPH---hemoprotein reductase] <=> 2 Triphosphate + 2 Adenosyl cobyrinate a,c diamide + [Oxidized NADPH---hemoprotein reductase] (R12184, EC 2.5.1.17). Catalysed by cob(I)alamin adenosyltransferase: MMAB (308179334).
- Heparan sulfate <=> (GlcA)2 (GlcN)1 (GlcNAc)1 (LIdoA)1 (S)4. Heparan sulfate + H2O <=> Heparan sulfate + G13034 (R07811, EC 3.2.1.-). Catalysed by heparanase 2: HPSE2 (308197104).
- (GlcA)2 (GlcN)1 (GlcNAc)1 (LIdoA)1 (S)3 <=> (GlcA)2 (GlcN)1 (GlcNAc)1 (S)3. G13035 + H2O <=> G13036 + L-Iduronic acid (R07813, EC 3.2.1.76). Catalysed by L-iduronidase: IDUA (308186181).
- (GlcA)2 (GlcN)1 (GlcNAc)1 (S)2 <=> (GlcA)2 (GlcNAc)2 (S)2. Acetyl-CoA + G13037 <=> CoA + G13038 (R07815, EC 2.3.1.78). Catalysed by heparan-alpha-glucosaminide N-acetyltransferase: HGSNAT (308194435).
- (GlcA)1 (GlcNAc)1 (S)1 <=> (GlcA)1 (GlcNAc)1. G09660 + H2O <=> G02632 + Sulfate (R07819, EC 3.1.6.14). Catalysed by N-acetylglucosamine-6-sulfatase: GNS.
- 5-Carboxy-2-pentenoyl-CoA <=> (3S)-3-Hydroxyadipyl-CoA. 5-Carboxy-2-pentenoyl-CoA + H2O <=> (3S)-3-Hydroxyadipyl-CoA (R06942, EC 4.2.1.17). Catalysed by enoyl-CoA hydratase: ECHS1; enoyl-CoA hydratase / 3-hydroxyacyl-CoA dehydrogenase / 3,2-trans-enoyl-CoA isomerase: EHHADH; enoyl-CoA hydratase / long-chain 3-hydroxyacyl-CoA dehydrogenase: HADHA.
- (3S)-3-Hydroxyadipyl-CoA <=> 3-Oxoadipyl-CoA. (3S)-3-Hydroxyadipyl-CoA + NAD+ <=> 3-Oxoadipyl-CoA + NADH + H+ (R06941, EC 1.1.1.35). Catalysed by enoyl-CoA hydratase / 3-hydroxyacyl-CoA dehydrogenase / 3,2-trans-enoyl-CoA isomerase: EHHADH.
- L-Tryptophan <=> L-Formylkynurenine. L-Tryptophan + Oxygen <=> L-Formylkynurenine (R00678, EC 1.13.11.52). Catalysed by indoleamine 2,3-dioxygenase: IDO2 (308183119).
- Nicotinate D-ribonucleotide <=> Deamino-NAD+. ATP + Nicotinate D-ribonucleotide <=> Diphosphate + Deamino-NAD+ (R03005, EC 2.7.7.1, 2.7.7.18). Catalysed by nicotinamide mononucleotide adenylyltransferase: NMNAT1 (308181069), NMNAT2 (308199018), NMNAT3 (308200093).
- Deamino-NAD+ <=> NAD+. ATP + Deamino-NAD+ + L-Glutamine + H2O <=> AMP + Diphosphate + NAD+ + L-Glutamate (R00257, EC 6.3.5.1). Catalysed by NAD+ synthase (glutamine-hydrolysing): NADSYN1 (308196074).
- 3-Methoxy-4-hydroxy-5-polyprenylbenzoate <=> 2-Polyprenyl-6-methoxyphenol. 3-Methoxy-4-hydroxy-5-polyprenylbenzoate <=> 2-Polyprenyl-6-methoxyphenol + CO2 (R08772, EC 4.1.1.130). Catalysed by 4-hydroxy-3-methoxy-5-polyprenylbenzoate decarboxylase: COQ4 (308180551).
- 2-Polyprenyl-3-methyl-6-methoxy-1,4-benzoquinone <=> 2-Polyprenyl-3-methyl-5-hydroxy-6-methoxy-1,4-benzoquinone. 2-Polyprenyl-3-methyl-6-methoxy-1,4-benzoquinone + NADH + Oxygen <=> 2-Polyprenyl-3-methyl-5-hydroxy-6-methoxy-1,4-benzoquinone + NAD+ + H2O (R13408, EC 1.14.13.253). Catalysed by 3-demethoxyubiquinone 3-hydroxylase (NADH): COQ7 (308178226).
- ADP <=> dADP. dADP + Thioredoxin disulfide + H2O <=> Thioredoxin + ADP (R02017, EC 1.17.4.1). Catalysed by ribonucleoside-diphosphate reductase subunit M2: RRM2B (308189961).
- GDP <=> dGDP. dGDP + Thioredoxin disulfide + H2O <=> GDP + Thioredoxin (R02019, EC 1.17.4.1). Catalysed by ribonucleoside-diphosphate reductase subunit M2: RRM2B.
- CDP <=> dCDP. dCDP + Thioredoxin disulfide + H2O <=> Thioredoxin + CDP (R02024, EC 1.17.4.1). Catalysed by ribonucleoside-diphosphate reductase subunit M2: RRM2B.
- UDP <=> dUDP. dUDP + Thioredoxin disulfide + H2O <=> Thioredoxin + UDP (R02018, EC 1.17.4.1). Catalysed by ribonucleoside-diphosphate reductase subunit M2: RRM2B.
- 4-Methyl-2-oxopentanoate + Thiamin diphosphate <=> 3-Methyl-1-hydroxybutyl-ThPP + CO2 (R07601, EC 1.2.4.4). Catalysed by 2-oxoisovalerate dehydrogenase E1 component subunit alpha: BCKDHA (308186447).
- 3-Methyl-1-hydroxybutyl-ThPP + Enzyme N6-(lipoyl)lysine <=> [Dihydrolipoyllysine-residue (2-methylpropanoyl)transferase] S-(3-methylbutanoyl)dihydrolipoyllysine + Thiamin diphosphate (R07602, EC 1.2.4.4). Catalysed by 2-oxoisovalerate dehydrogenase E1 component subunit alpha: BCKDHA.
- 3-Methylbutanoyl-CoA <=> 3-Methylcrotonyl-CoA. 3-Methylbutanoyl-CoA + FAD <=> 3-Methylcrotonyl-CoA + FADH2 (R04095, EC 1.3.8.7). Catalysed by acyl-CoA dehydrogenase: ACADM.
- 3-Methylglutaconyl-CoA <=> (S)-3-Hydroxy-3-methylglutaryl-CoA. (S)-3-Hydroxy-3-methylglutaryl-CoA <=> 3-Methylglutaconyl-CoA + H2O (R02085, EC 4.2.1.18). Catalysed by methylglutaconyl-CoA hydratase: AUH (308186137).
- Oxaloacetate <=> L-Aspartate. L-Aspartate + 2-Oxoglutarate <=> Oxaloacetate + L-Glutamate (R00355, EC 2.6.1.1). Catalysed by aspartate aminotransferase, mitochondrial: GOT2.
- L-Citrulline + L-Aspartate <=> N-(L-Arginino)succinate. ATP + L-Citrulline + L-Aspartate <=> AMP + Diphosphate + N-(L-Arginino)succinate (R01954, EC 6.3.4.5). Catalysed by argininosuccinate synthase: ASS1 (308180500).
- (R)-4'-Phosphopantothenoyl-L-cysteine <=> Pantetheine 4'-phosphate. (R)-4'-Phosphopantothenoyl-L-cysteine <=> Pantetheine 4'-phosphate + CO2 (R03269, EC 4.1.1.36). Catalysed by phosphopantothenoylcysteine decarboxylase: PPCDC (308201062).
- Acetate <=> Acetyl-CoA. ATP + Acetate + CoA <=> AMP + Diphosphate + Acetyl-CoA (R00235, EC 6.2.1.1). Catalysed by acetyl-CoA synthetase: ACSS2 (308178846), ACSS1 (308191813).
- L-Gulonate <=> L-Gulono-1,4-lactone. L-Gulono-1,4-lactone + H2O <=> L-Gulonate (R02933, EC 3.1.1.17). Catalysed by gluconolactonase: LOC308192043 (308192043), LOC308192081 (308192081).
- 2-Amino-3-carboxymuconate semialdehyde <=> 2-Aminomuconate semialdehyde. 2-Amino-3-carboxymuconate semialdehyde <=> 2-Aminomuconate semialdehyde + CO2 (R04323, EC 4.1.1.45). Catalysed by aminocarboxymuconate-semialdehyde decarboxylase: ACMSD (308198411).
- 2-Aminomuconate semialdehyde <=> 2-Aminomuconate. 2-Aminomuconate semialdehyde + NAD+ + H2O <=> 2-Aminomuconate + H+ + NADH (R03889, EC 1.2.1.32). Catalysed by aminomuconate-semialdehyde dehydrogenase: ALDH8A1 (308191427).
- IMP <=> Inosine. IMP + H2O <=> Inosine + Orthophosphate (R01126, EC 3.1.3.5). Catalysed by 5'-nucleotidase: NT5M, NT5C1A, LOC308182872, LOC308193105, LOC308196697, NT5C2.
- AMP <=> Adenosine. AMP + H2O <=> Adenosine + Orthophosphate (R00183, EC 3.1.3.5). Catalysed by 5'-nucleotidase: NT5M, NT5C1A, LOC308182872, LOC308193105, LOC308196697, NT5C2.
- Hypoxanthine <=> Xanthine. Hypoxanthine + NAD+ + H2O <=> Xanthine + NADH + H+ (R01768, EC 1.17.1.4). Catalysed by xanthine dehydrogenase/oxidase: XDH.
- Hypoxanthine <=> Xanthine. Hypoxanthine + Oxygen + H2O <=> Xanthine + Hydrogen peroxide (R01769, EC 1.17.3.2). Catalysed by xanthine dehydrogenase/oxidase: XDH.
- Androsterone <=> Androstan-3alpha,17beta-diol. Androstan-3alpha,17beta-diol + NAD+ <=> Androsterone + NADH + H+ (R13039, EC 1.1.1.-). Catalysed by hydroxysteroid 17beta dehydrogenase 11: LOC308195007 (308195007), LOC308195008 (308195008), LOC308195009 (308195009).
- 3-Ureidopropionate <=> beta-Alanine. 3-Ureidopropionate + H2O <=> beta-Alanine + CO2 + Ammonia (R00905, EC 3.5.1.6). Catalysed by beta-ureidopropionase: UPB1 (308179614).
- (R)-3-Ureidoisobutyrate <=> (R)-3-Amino-2-methylpropanoate. (R)-3-Ureidoisobutyrate + H2O <=> (R)-3-Amino-2-methylpropanoate + CO2 + Ammonia (R04666, EC 3.5.1.6). Catalysed by beta-ureidopropionase: UPB1.
- L-Glutamine <=> Carbamoyl phosphate. 2 ATP + L-Glutamine + HCO3- + H2O <=> 2 ADP + Orthophosphate + L-Glutamate + Carbamoyl phosphate (R00575, EC 6.3.5.5). Catalysed by carbamoyl-phosphate synthase / aspartate carbamoyltransferase / dihydroorotase: CAD (308191639).
- Carbamoyl phosphate <=> N-Carbamoyl-L-aspartate. Carbamoyl phosphate + L-Aspartate <=> Orthophosphate + N-Carbamoyl-L-aspartate (R01397, EC 2.1.3.2). Catalysed by carbamoyl-phosphate synthase / aspartate carbamoyltransferase / dihydroorotase: CAD.
- N-Carbamoyl-L-aspartate <=> (S)-Dihydroorotate. (S)-Dihydroorotate + H2O <=> N-Carbamoyl-L-aspartate (R01993, EC 3.5.2.3). Catalysed by carbamoyl-phosphate synthase / aspartate carbamoyltransferase / dihydroorotase: CAD.
- Urocanate <=> 4-Imidazolone-5-propanoate. 4-Imidazolone-5-propanoate <=> Urocanate + H2O (R02914, EC 4.2.1.49). Catalysed by urocanate hydratase: UROC1 (308200705).
- L-Threonine <=> 2-Oxobutanoate. L-Threonine <=> 2-Oxobutanoate + Ammonia (R00996, EC 4.3.1.19). Catalysed by threonine dehydratase: LOC308197176 (308197176).
- 6-Pyruvoyltetrahydropterin <=> Tetrahydrobiopterin. Tetrahydrobiopterin + 2 NADP+ <=> 6-Pyruvoyltetrahydropterin + 2 NADPH + 2 H+ (R08208, EC 1.1.1.153). Catalysed by sepiapterin reductase: SPR (308194339).
- dTMP <=> dTDP. ATP + dTMP <=> ADP + dTDP (R02094, EC 2.7.4.9). Catalysed by dTMP kinase: DTYMK (308200020).
- UDP-N-acetyl-alpha-D-glucosamine <=> N-Acetyl-D-mannosamine. UDP-N-acetyl-alpha-D-glucosamine + H2O <=> N-Acetyl-D-mannosamine + UDP (R00414, EC 3.2.1.183). Catalysed by bifunctional UDP-N-acetylglucosamine 2-epimerase / N-acetylmannosamine kinase: GNE (308186026).
- N-Acetyl-D-mannosamine <=> N-Acetyl-D-mannosamine 6-phosphate. ATP + N-Acetyl-D-mannosamine <=> ADP + N-Acetyl-D-mannosamine 6-phosphate (R02705, EC 2.7.1.60). Catalysed by bifunctional UDP-N-acetylglucosamine 2-epimerase / N-acetylmannosamine kinase: GNE.
- N-Acetyl-alpha-D-glucosamine 1-phosphate <=> UDP-N-acetyl-alpha-D-glucosamine. UTP + N-Acetyl-alpha-D-glucosamine 1-phosphate <=> Diphosphate + UDP-N-acetyl-alpha-D-glucosamine (R00416, EC 2.7.7.23). Catalysed by UDP-N-acetylglucosamine/UDP-N-acetylgalactosamine diphosphorylase: UAP1L1 (308180454), UAP1 (308198894).
- (2R)-3-Sulfolactate <=> 3-Sulfopyruvate. (2R)-3-Sulfolactate + NAD+ <=> 3-Sulfopyruvate + NADH + H+ (R07136, EC 1.1.1.37). Catalysed by malate dehydrogenase: MDH2.
- L-Aspartate <=> beta-Alanine. L-Aspartate <=> beta-Alanine + CO2 (R00489, EC 4.1.1.15). Catalysed by glutamate decarboxylase: GAD2 (308191159), GAD1 (308198497).
- Sphinganine <=> Dihydroceramide. Acyl-CoA + Sphinganine <=> CoA + Dihydroceramide (R06517, EC 2.3.1.297, 2.3.1.298). Catalysed by very-long-chain ceramide synthase / ultra-long-chain ceramide synthase: CERS3 (308200998).
- N-Acylsphingosine <=> Sphingosine. N-Acylsphingosine + H2O <=> Fatty acid + Sphingosine (R01494, EC 3.5.1.23). Catalysed by alkaline ceramidase: ACER1 (308182220), ACER2 (308185867); acid ceramidase: ASAH1 (308194147).
- (GalNAc)2 (GlcA)1 (LIdoA)1 (S)2 <=> (GalNAc)2 (GlcA)1 (S)2. G13042 + H2O <=> G12336 + L-Iduronic acid (R07822, EC 3.2.1.76). Catalysed by L-iduronidase: IDUA.
- Acetoacetate <=> (R)-3-Hydroxybutanoate. (R)-3-Hydroxybutanoate + NAD+ <=> Acetoacetate + NADH + H+ (R01361, EC 1.1.1.30). Catalysed by 3-hydroxybutyrate dehydrogenase: LOC308199953 (308199953), BDH1 (308199954).
- Precursor Z <=> Molybdopterin. Precursor Z + 2 Thiocarboxy-[sulfur-carrier protein] <=> Molybdopterin + 2 Sulfur-carrier protein (R09395, EC 2.8.1.12). Catalysed by molybdopterin synthase catalytic subunit: MOCS2 (308185676).
- Sarcosine <=> Glycine. Sarcosine + H2O + Oxygen <=> Glycine + Formaldehyde + Hydrogen peroxide (R00610, EC 1.5.3.1). Catalysed by sarcosine oxidase / L-pipecolate oxidase: PIPOX (308180896).
- L-Serine <=> Pyruvate. L-Serine <=> Pyruvate + Ammonia (R00220, EC 4.3.1.19). Catalysed by threonine dehydratase: LOC308197176.
- 3-Aminopropanal <=> beta-Alanine. 3-Aminopropanal + NAD+ + H2O <=> beta-Alanine + NADH + H+ (R00904, EC 1.2.1.3). Catalysed by aldehyde dehydrogenase family 9 member A1: ALDH9A1 (308198847).
- L-Glutamate + L-Cysteine <=> gamma-L-Glutamyl-L-cysteine. ATP + L-Glutamate + L-Cysteine <=> ADP + Orthophosphate + gamma-L-Glutamyl-L-cysteine (R00894, EC 6.3.2.2). Catalysed by glutamate---cysteine ligase catalytic subunit: GCLC (308193448).
- GDP-mannose <=> GDP-4-dehydro-6-deoxy-D-mannose. GDP-mannose <=> GDP-4-dehydro-6-deoxy-D-mannose + H2O (R00888, EC 4.2.1.47). Catalysed by GDPmannose 4,6-dehydratase: GMDS (308189349).
- N-Acetyl-alpha-D-galactosamine 1-phosphate <=> UDP-N-acetyl-D-galactosamine. UTP + N-Acetyl-alpha-D-galactosamine 1-phosphate <=> Diphosphate + UDP-N-acetyl-D-galactosamine (R10183, EC 2.7.7.83). Catalysed by UDP-N-acetylglucosamine/UDP-N-acetylgalactosamine diphosphorylase: UAP1L1, UAP1.
- Androstenedione <=> Testosterone. Testosterone + NAD+ <=> Androstenedione + NADH + H+ (R01836, EC 1.1.1.239). Catalysed by 17beta-estradiol 17-dehydrogenase / 3alpha(17beta)-hydroxysteroid dehydrogenase (NAD+): HSD17B2 (308176560).
- Testosterone <=> Dihydrotestosterone. Dihydrotestosterone + NADP+ <=> Testosterone + NADPH + H+ (R02497, EC 1.3.1.22). Catalysed by 3-oxo-5-alpha-steroid 4-dehydrogenase 2: SRD5A2 (308192706); 3-oxo-5-alpha-steroid 4-dehydrogenase 3 / polyprenol reductase: SRD5A3 (308194091).
- Cortisol <=> Cortisone. Cortisol + NADP+ <=> Cortisone + NADPH + H+ (R02836, EC 1.1.1.146). Catalysed by corticosteroid 11-beta-dehydrogenase isozyme 1: HSD11B1L (308181915), LOC308183417 (308183417), LOC308183418 (308183418).
- IMP <=> N6-(1,2-Dicarboxyethyl)-AMP. GTP + IMP + L-Aspartate <=> GDP + Orthophosphate + N6-(1,2-Dicarboxyethyl)-AMP (R01135, EC 6.3.4.4). Catalysed by adenylosuccinate synthase: ADSS2 (308192804), ADSS1 (308196782).
- Xanthosine 5'-phosphate <=> GMP. ATP + Xanthosine 5'-phosphate + Ammonia <=> AMP + Diphosphate + GMP (R01230, EC 6.3.5.2). Catalysed by GMP synthase (glutamine-hydrolysing): GMPS (308199916).
- Xanthosine 5'-phosphate <=> GMP. ATP + Xanthosine 5'-phosphate + L-Glutamine + H2O <=> AMP + Diphosphate + GMP + L-Glutamate (R01231, EC 6.3.5.2). Catalysed by GMP synthase (glutamine-hydrolysing): GMPS.
- Glycerone <=> Glycerone phosphate. ATP + Glycerone <=> ADP + Glycerone phosphate (R01011, EC 2.7.1.29). Catalysed by triose/dihydroxyacetone kinase / FAD-AMP lyase (cyclizing): TKFC (308196242).
- L-Arginine <=> Agmatine. L-Arginine <=> Agmatine + CO2 (R00566, EC 4.1.1.19). Catalysed by arginine decarboxylase: AZIN2 (308182433).
- N4-Acetylaminobutanal <=> 4-Acetamidobutanoate. N4-Acetylaminobutanal + NAD+ + H2O <=> 4-Acetamidobutanoate + NADH + H+ (R05050, EC 1.2.1.3). Catalysed by aldehyde dehydrogenase family 9 member A1: ALDH9A1.
- (Xyl)1 (Ser)1 <=> (Gal)1 (Xyl)1 (Ser)1. UDP-D-galactose + G00154 <=> UDP + G00155 (R05926, EC 2.4.1.133). Catalysed by xylosylprotein 4-beta-galactosyltransferase: B4GALT7 (308177878).
- L-Noradrenaline <=> L-Adrenaline. S-Adenosyl-L-methionine + L-Noradrenaline <=> S-Adenosyl-L-homocysteine + L-Adrenaline (R02533, EC 2.1.1.28). Catalysed by phenylethanolamine N-methyltransferase: PNMT (308181492).
- O-Phospho-L-serine <=> L-Serine. O-Phospho-L-serine + H2O <=> L-Serine + Orthophosphate (R00582, EC 3.1.3.3). Catalysed by phosphoserine phosphatase: PSPH (308180973).
- Phenylpyruvate <=> L-Phenylalanine. L-Phenylalanine + 2-Oxoglutarate <=> Phenylpyruvate + L-Glutamate (R00694, EC 2.6.1.1, 2.6.1.5). Catalysed by tyrosine aminotransferase: TAT; aspartate aminotransferase, mitochondrial: GOT2.
- L-Glutamate <=> 4-Aminobutanoate. L-Glutamate <=> 4-Aminobutanoate + CO2 (R00261, EC 4.1.1.15). Catalysed by glutamate decarboxylase: GAD2, GAD1.
- (Gal)2 (GlcA)1 (GlcNAc)1 (Xyl)1 (Ser)1 <=> (Gal)2 (GlcA)2 (GlcNAc)1 (Xyl)1 (Ser)1. UDP-D-glucuronate + G00162 <=> UDP + G00163 (R05935, EC 2.4.1.225). Catalysed by glucuronyl/N-acetylglucosaminyl transferase EXT2: EXT2 (308196083).
- D-Mannose <=> D-Mannose 6-phosphate. ATP + D-Mannose <=> ADP + D-Mannose 6-phosphate (R01326, EC 2.7.1.1). Catalysed by hexokinase: HK3, LOC308182977.
- Glucosylceramide <=> Lactosylceramide. Glucosylceramide + UDP-alpha-D-galactose <=> Lactosylceramide + UDP (R03354, EC 2.4.1.274). Catalysed by beta-1,4-galactosyltransferase 6: B4GALT6 (308188901); beta-1,4-galactosyltransferase 5: B4GALT5 (308178676).
- Sphingosine <=> Sphingosine 1-phosphate. Sphingosine + ATP <=> Sphingosine 1-phosphate + ADP (R01926, EC 2.7.1.91). Catalysed by sphingosine kinase: SPHK1 (308179963).
- Choline <=> Betaine aldehyde. Choline + Acceptor <=> Betaine aldehyde + Reduced acceptor (R01025, EC 1.1.99.1). Catalysed by choline dehydrogenase: CHDH (308200508).
- Lc3Cer <=> Lc4Cer. UDP-D-galactose + Lc3Cer <=> UDP + Lc4Cer (R06006, EC 2.4.1.86). Catalysed by beta-1,3-galactosyltransferase 2: B3GALT2 (308198911).
- Lc3Cer <=> Paragloboside. UDP-D-galactose + Lc3Cer <=> UDP + Paragloboside (R05977, EC 2.4.1.-). Catalysed by beta-1,4-galactosyltransferase 2: B4GALT2; beta-1,4-galactosyltransferase 3: B4GALT3, LOC308187557.
- D-Glucose 1-phosphate <=> D-Glucose 6-phosphate (R08639, EC 5.4.2.2). Catalysed by phosphoglucomutase: PGM1.
- Hexadecanoic acid <=> Palmitoyl-CoA. ATP + Hexadecanoic acid + CoA <=> AMP + Palmitoyl-CoA + Diphosphate (R01280, EC 6.2.1.3). Catalysed by long-chain-fatty-acid---CoA ligase: ACSL4 (308176991), ACSL6 (308177772), ACSL1 (308194349), ACSL5 (308197489), ACSL3 (308199488).
- Ubiquinone + NADH + H+ => Ubiquinol + NAD+. Ubiquinone + NADH + H+ + 4 H+ <=> Ubiquinol + NAD+ + 4 H+ (R11945, EC 7.1.1.2). Catalysed by NADH dehydrogenase (ubiquinone) Fe-S protein 8: NDUFS8 (308196274); NADH dehydrogenase (ubiquinone) flavoprotein 1: NDUFV1 (308196251); NADH dehydrogenase (ubiquinone) flavoprotein 2: NDUFV2 (308189649).
- (Glc)3 (GlcNAc)2 (Man)9 (PP-Dol)1 + Protein asparagine <=> Dolichyl diphosphate + (Glc)3 (GlcNAc)2 (Man)9 (Asn)1. Protein asparagine + G00008 <=> Dolichyl diphosphate + G00009 (R05976, EC 2.4.99.18). Catalysed by dolichyl-diphosphooligosaccharide---protein glycosyltransferase subunit 4: OST4 (308191653); dolichyl-diphosphooligosaccharide---protein glycosyltransferase: STT3A (308182619), STT3B (308191053); dolichyl-diphosphooligosaccharide---protein glycosyltransferase subunit 1 (ribophorin I): RPN1 (308200406); dolichyl-diphosphooligosaccharide---protein glycosyltransferase subunit 2 (ribophorin II): RPN2 (308178712); dolichyl-diphosphooligosaccharide---protein glycosyltransferase subunit DDOST/WBP1: DDOST (308181296).
- ADP + Orthophosphate <=> ATP + H2O. ATP + H2O <=> ADP + Orthophosphate (R00086, EC 3.6.1.5). Catalysed by apyrase: LOC308180430 (308180430), LOC308180436 (308180436), ENTPD3 (308190901), ENTPD1 (308197094).
- L-Lysine <=> N6-(L-1,3-Dicarboxypropyl)-L-lysine. N6-(L-1,3-Dicarboxypropyl)-L-lysine + NADP+ + H2O <=> L-Lysine + 2-Oxoglutarate + NADPH + H+ (R00716, EC 1.5.1.8). Catalysed by alpha-aminoadipic semialdehyde synthase: AASS (308187546).
- N6-(L-1,3-Dicarboxypropyl)-L-lysine <=> L-2-Aminoadipate 6-semialdehyde. N6-(L-1,3-Dicarboxypropyl)-L-lysine + NAD+ + H2O <=> L-Glutamate + L-2-Aminoadipate 6-semialdehyde + NADH + H+ (R02313, EC 1.5.1.9). Catalysed by alpha-aminoadipic semialdehyde synthase: AASS.
- 2-Oxoadipate <=> Glutaryl-CoA. 2-Oxoadipate + CoA + NAD+ <=> Glutaryl-CoA + CO2 + NADH + H+ (R01933, EC 1.2.1.-). Catalysed by dihydrolipoyl dehydrogenase: DLD.
- Malonyl-[acyl-carrier protein] + Hexadecanoyl-[acp] <=> 3-Oxostearoyl-[acp]. Hexadecanoyl-[acp] + Malonyl-[acyl-carrier protein] <=> 3-Oxostearoyl-[acp] + Acyl-carrier protein + CO2 (R07762, EC 2.3.1.179). Catalysed by 3-oxoacyl-[acyl-carrier-protein] synthase II: OXSM.
- Tetradecanoyl-[acp] <=> Tetradecanoic acid. Tetradecanoyl-[acp] + H2O <=> Acyl-carrier protein + Tetradecanoic acid (R08159, EC 3.1.2.14). Catalysed by fatty acid synthase, animal type: FASN.
- Hexadecanoyl-[acp] <=> Hexadecanoic acid. Hexadecanoyl-[acp] + H2O <=> Acyl-carrier protein + Hexadecanoic acid (R01706, EC 2.3.1.85). Catalysed by fatty acid synthase, animal type: FASN.
- Hexadecanoic acid <=> Palmitoyl-CoA. Palmitoyl-CoA + H2O <=> CoA + Hexadecanoic acid (R01274, EC 3.1.2.2, 3.1.2.22). Catalysed by palmitoyl-protein thioesterase: PPT1 (308182415); acyl-coenzyme A thioesterase 7: ACOT7 (308181112).
- Links Retinyl palmitate and Hexadecanoic acid + Retinol. Retinyl palmitate + H2O <=> Retinol + Hexadecanoic acid (R02368, EC 3.1.1.-). Catalysed by patatin-like phospholipase domain-containing protein 4: PNPLA4 (308188279).
- Retinol <=> Retinal. Retinol + NAD+ <=> Retinal + NADH + H+ (R02124, EC 1.1.1.105). Catalysed by dehydrogenase/reductase SDR family member 7C: DHRS7C (308187339).
- Retinal <=> beta-Carotene. beta-Carotene + Oxygen <=> 2 Retinal (R00032, EC 1.13.11.63). Catalysed by beta-carotene 15,15'-dioxygenase: BCO1 (308176557).
- Retinal <=> Retinoate. Retinal + NAD+ + H2O <=> Retinoate + NADH + H+ (R02123, EC 1.2.1.36). Catalysed by retinal dehydrogenase: ALDH1A2 (308176257), ALDH1A1 (308185762), ALDH1A3 (308200996).
- Retinoate <=> all-trans-4-Hydroxyretinoic acid. Retinoate + [Reduced NADPH---hemoprotein reductase] + Oxygen <=> all-trans-4-Hydroxyretinoic acid + [Oxidized NADPH---hemoprotein reductase] + H2O (R08392, EC 1.14.14.1, 1.14.14.-). Catalysed by cytochrome P450 family 2 subfamily C: LOC308180133 (308180133), LOC308197540 (308197540); cytochrome P450 family 2 subfamily W1: LOC308178283 (308178283); cytochrome P450 family 3 subfamily A: LOC308178187 (308178187), LOC308178356 (308178356); cytochrome P450 family 26 subfamily B: CYP26B1 (308195220); cytochrome P450 family 26 subfamily C: CYP26C1 (308197163).
- Retinal <=> Retinoate. Retinal + Oxygen + H2O <=> Retinoate + Hydrogen peroxide (R02125, EC 1.2.3.1). Catalysed by aldehyde oxidase: AOX1 (308198068).
- Links Retinyl ester and 11-cis-Retinol. Retinyl ester + H2O <=> 11-cis-Retinol + Fatty acid (R08388, EC 3.1.1.64). Catalysed by retinoid isomerohydrolase / lutein isomerase: RPE65 (308199219).
- Pantetheine 4'-phosphate <=> Dephospho-CoA. Dephospho-CoA + H2O <=> Pantetheine 4'-phosphate + AMP (R03036, EC 3.6.1.9). Catalysed by ectonucleotide pyrophosphatase/phosphodiesterase family member 1/3: ENPP1 (308191459), ENPP3 (308191460).
- Acetyl-CoA <=> Malonyl-CoA. Malonyl-CoA <=> Acetyl-CoA + CO2 (R00233, EC 4.1.1.9). Catalysed by malonyl-CoA decarboxylase: MLYCD (308176300).
- Acetoacetyl-CoA <=> Acetoacetate. Succinyl-CoA + Acetoacetate <=> Succinate + Acetoacetyl-CoA (R00410, EC 2.8.3.5). Catalysed by 3-oxoacid CoA-transferase: OXCT1 (308186104).
- Cholesterol <=> Cholesterol sulfate. Cholesterol + Sulfate <=> Cholesterol sulfate + H2O (R08941, EC 3.1.6.2). Catalysed by steryl-sulfatase: STS (308192896).
- Cholesterol <=> Cholesterol sulfate. Cholesterol + 3'-Phosphoadenylyl sulfate <=> Cholesterol sulfate + Adenosine 3',5'-bisphosphate (R08977, EC 2.8.2.2). Catalysed by alcohol sulfotransferase: LOC308184446 (308184446).
- 3alpha,7alpha-Dihydroxy-5beta-cholestane <=> 3alpha,7alpha,12alpha-Trihydroxy-5beta-cholestane. 3alpha,7alpha-Dihydroxy-5beta-cholestane + [Reduced NADPH---hemoprotein reductase] + Oxygen <=> 3alpha,7alpha,12alpha-Trihydroxy-5beta-cholestane + [Oxidized NADPH---hemoprotein reductase] + H2O (R07204, EC 1.14.14.139). Catalysed by sterol 12-alpha-hydroxylase: CYP8B1.
- beta-Alanine <=> Carnosine. Carnosine + H2O <=> beta-Alanine + L-Histidine (R01166, EC 3.4.13.20). Catalysed by beta-Ala-His dipeptidase: CNDP1 (308190122).
- beta-Alanine + N(pi)-Methyl-L-histidine <=> beta-Alanyl-N(pi)-methyl-L-histidine. beta-Alanyl-N(pi)-methyl-L-histidine + H2O <=> beta-Alanine + N(pi)-Methyl-L-histidine (R03288, EC 3.4.13.20). Catalysed by beta-Ala-His dipeptidase: CNDP1.
- Propanoyl-CoA <=> 2-Methylacetoacetyl-CoA. Propanoyl-CoA + Acetyl-CoA <=> CoA + 2-Methylacetoacetyl-CoA (R00927, EC 2.3.1.16). Catalysed by acetyl-CoA acyltransferase 2: ACAA2.
- L-Glutamate <=> L-Glutamine. L-Glutamine + H2O <=> L-Glutamate + Ammonia (R00256, EC 6.3.5.5). Catalysed by carbamoyl-phosphate synthase / aspartate carbamoyltransferase / dihydroorotase: CAD.
- 2-Oxoglutarate <=> L-Glutamate. L-Glutamate + NAD+ + H2O <=> 2-Oxoglutarate + Ammonia + NADH + H+ (R00243, EC 1.4.1.3). Catalysed by glutamate dehydrogenase (NAD(P)+): GLUD1.
- Glycine + 2-Oxoglutarate <=> Glyoxylate + L-Glutamate. Glycine + H2O + Oxygen <=> Glyoxylate + Ammonia + Hydrogen peroxide (R00366, EC 1.4.3.3). Catalysed by D-amino-acid oxidase: DAO (308179175).
- Glyoxylate <=> Glycolate. Glycolate + NADP+ <=> Glyoxylate + NADPH + H+ (R00465, EC 1.1.1.79). Catalysed by glyoxylate/hydroxypyruvate reductase: GRHPR.
- (4R)-4-Hydroxy-2-oxoglutarate <=> L-erythro-4-Hydroxyglutamate. L-erythro-4-Hydroxyglutamate + 2-Oxoglutarate <=> (4R)-4-Hydroxy-2-oxoglutarate + L-Glutamate (R05052, EC 2.6.1.1). Catalysed by aspartate aminotransferase, mitochondrial: GOT2.
- Glycine <=> L-Threonine. L-Threonine <=> Glycine + Acetaldehyde (R00751, EC 4.1.2.48). Catalysed by threonine aldolase: LOC308179987 (308179987).
- L-Threonine <=> L-2-Amino-3-oxobutanoic acid. L-Threonine + NAD+ <=> L-2-Amino-3-oxobutanoic acid + NADH + H+ (R01465, EC 1.1.1.103). Catalysed by threonine 3-dehydrogenase: LOC308192310 (308192310).
- Acetate <=> Acetyl-CoA. Acetyl-CoA + H2O <=> CoA + Acetate (R00227, EC 3.1.2.1). Catalysed by acetyl-CoA hydrolase: ACOT12 (308185647).
- Acetate <=> Acetyl adenylate. ATP + Acetate <=> Diphosphate + Acetyl adenylate (R00316, EC 6.2.1.1). Catalysed by acetyl-CoA synthetase: ACSS2, ACSS1.
- Acetyl adenylate <=> Acetyl-CoA. Acetyl adenylate + CoA <=> AMP + Acetyl-CoA (R00236, EC 6.2.1.1). Catalysed by acetyl-CoA synthetase: ACSS2, ACSS1.
- Acetaldehyde <=> Acetate. Acetaldehyde + NAD+ + H2O <=> Acetate + NADH + H+ (R00710, EC 1.2.1.3). Catalysed by aldehyde dehydrogenase family 9 member A1: ALDH9A1.
